Cardiolipin Biosynthesis CL(16:0/16:0/18:2(9Z,11Z)/i-19:0) (SMP0205974)

Organism: Homo sapiens
Category: Metabolite Pathway / Metabolic

Summary
Cardiolipin (CL) is an important component of the inner mitochondrial membrane where it constitutes about 20% of the total lipid composition. It is essential for the optimal function of numerous enzymes that are involved in mitochondrial energy metabolism (Wikipedia). Cardiolipin biosynthesis occurs mainly in the mitochondria, but there also exists an alternative synthesis route for CDP-diacylglycerol that takes place in the endoplasmic reticulum. This second route may supplement this pathway. All membrane-localized enzymes are coloured dark green in the image. First, dihydroxyacetone phosphate (or glycerone phosphate) from glycolysis is used by the cytosolic enzyme glycerol-3-phosphate dehydrogenase [NAD(+)] to synthesize sn-glycerol 3-phosphate. Second, the mitochondrial outer membrane enzyme glycerol-3-phosphate acyltransferase esterifies an acyl-group to the sn-1 position of sn-glycerol 3-phosphate to form 1-acyl-sn-glycerol 3-phosphate (lysophosphatidic acid or LPA). Third, the enzyme 1-acyl-sn-glycerol-3-phosphate acyltransferase converts LPA into phosphatidic acid (PA or 1,2-diacyl-sn-glycerol 3-phosphate) by esterifying an acyl-group to the sn-2 position of the glycerol backbone. PA is then transferred to the inner mitochondrial membrane to continue cardiolipin synthesis. Fourth, magnesium-dependent phosphatidate cytidylyltransferase catalyzes the conversion of PA into CDP-diacylglycerol. Fifth, CDP-diacylglycerol--glycerol-3-phosphate 3-phosphatidyltransferase synthesizes phosphatidylglycerophosphate (PGP). Sixth, phosphatidylglycerophosphatase and protein-tyrosine phosphatase dephosphorylates PGP to form phosphatidylglycerol (PG). Last, cardiolipin synthase catalyzes the synthesis of cardiolipin by transferring a phosphatidyl group from a second CDP-diacylglycerol to PG. It requires a divalent metal cation cofactor.

Proteins
Glycerol-3-phosphate dehydrogenase [NAD(+)], cytoplasmic (GPD1, P21695); 1-Acyl-sn-glycerol-3-phosphate acyltransferase epsilon (AGPAT5, Q9NUQ2); Phosphatidate cytidylyltransferase 2 (CDS2, O95674); CDP-diacylglycerol--glycerol-3-phosphate 3-phosphatidyltransferase, mitochondrial (PGS1, Q32NB8); Phosphatidylglycerophosphatase and protein-tyrosine phosphatase 1 (PTPMT1, Q8WUK0); Cardiolipin synthase (CRLS1, Q9UJA2); Glycerol-3-phosphate acyltransferase

Genes in the diagram
GPAM

Metabolites
CDP-DG(16:0/16:0); CDP-DG(18:2(9Z,11Z)/i-19:0); Coenzyme A; Cytidine monophosphate; Cytidine triphosphate; Dihydroxyacetone phosphate; Glycerol 3-phosphate; Hydrogen Ion; LysoPA(16:0/0:0); NAD; NADH; PA(16:0/16:0); PG(16:0/16:0); PGP(16:0/16:0); Phosphate; Pyrophosphate; Water

Reactions among these elements
1. Dihydroxyacetone phosphate + NADH => Glycerol 3-phosphate + NAD; catalysed by Glycerol-3-phosphate dehydrogenase [NAD(+)], cytoplasmic (GPD1)
2. LysoPA(16:0/0:0) => PA(16:0/16:0); catalysed by Phosphatidate cytidylyltransferase 2
3. Cytidine triphosphate + PA(16:0/16:0) => Pyrophosphate + CDP-DG(16:0/16:0); catalysed by Phosphatidate cytidylyltransferase 2 (CDS2)
4. CDP-DG(16:0/16:0) => PGP(16:0/16:0); catalysed by CDP-diacylglycerol--glycerol-3-phosphate 3-phosphatidyltransferase, mitochondrial (PGS1)
5. PGP(16:0/16:0) => PG(16:0/16:0); catalysed by Phosphatidylglycerophosphatase and protein-tyrosine phosphatase 1 (PTPMT1)
6. PGP(16:0/16:0) + Water => PG(16:0/16:0) + Phosphate; catalysed by Phosphatidylglycerophosphatase and protein-tyrosine phosphatase 1 (PTPMT1)
7. CDP-DG(16:0/16:0) + Glycerol 3-phosphate => PGP(16:0/16:0) + Cytidine monophosphate; catalysed by CDP-diacylglycerol--glycerol-3-phosphate 3-phosphatidyltransferase, mitochondrial (PGS1)

References
PMID 16678169, PMID 21173190, PMID 22409430, PMID 18238778, PMID 16460752, PMID 24549054, PMID 7772607, PMID 14702039, PMID 17974005